Fatty acid synthesis in Bacillus mojavensis RO-H-1 = KCTC3706 (part 2 of 2)
Subsystem of AGORA 1.03 Bacillus mojavensis RO-H-1 = KCTC3706, a genome-scale metabolic model of Bacillus mojavensis RO-H-1 = KCTC3706. It holds 172 reactions and 33 genes.

reaction | equation | compartment | EC | gene rule | PMID
4-methyl-3-oxo-hexanoyl-ACPmalonyl-[acyl-carrier-protein] C-acyltransferase (decarboxylating) | 2-methylbutanoyl-ACP,2-methylbutyryl-ACP + proton + Malonyl-[acyl-carrier protein] -> 4-methyl-3-oxo-hexanoyl-ACP + acyl carrier protein + carbon dioxide | cytosol | - | (g.206745.CDS.1759 or g.206745.CDS.1403) and (g.206745.CDS.1660 or g.206745.CDS.1668) | -
4-methyl-3-oxo-hexanoyl-ACPNADP+ oxidoreductase | 4-methyl-3-oxo-hexanoyl-ACP + proton + Nicotinamide adenine dinucleotide phosphate - reduced <-> 4-methyl-3-hydroxy-hexanoyl-ACP + Nicotinamide adenine dinucleotide phosphate | cytosol | - | g.206745.CDS.2027 or g.206745.CDS.205 or g.206745.CDS.1662 or g.206745.CDS.1328 or g.206745.CDS.2963 or g.206745.CDS.838 or g.206745.CDS.2521 or g.206745.CDS.1438 or g.206745.CDS.3830 | -
4-methyl-3-hydroxy-hexanoyl-ACP hydro-lyase | 4-methyl-3-hydroxy-hexanoyl-ACP -> 4-methyl-trans-hex-2-enoyl-ACP + Water | cytosol | - | g.206745.CDS.2490 or g.206745.CDS.3337 | -
4mthex2eACP[c][e]:nad[c]P+ oxidoreductase (A-specific) | 4-methyl-trans-hex-2-enoyl-ACP + proton + Nicotinamide adenine dinucleotide phosphate - reduced -> 4-methyl-hexanoyl-ACP + Nicotinamide adenine dinucleotide phosphate | cytosol | - | g.206745.CDS.2738 | -
4-methyl-hexanoyl-ACPmalonyl-[acyl-carrier-protein] C-acyltransferase (decarboxylating) | 4-methyl-hexanoyl-ACP + proton + Malonyl-[acyl-carrier protein] -> 6-methyl-3-oxo-octanoyl-ACP + acyl carrier protein + carbon dioxide | cytosol | - | (g.206745.CDS.1403 or g.206745.CDS.1759) and (g.206745.CDS.1660 or g.206745.CDS.1668) | -
6-methyl-3-oxo-octanoyl-ACPNADP+ oxidoreductase | 6-methyl-3-oxo-octanoyl-ACP + proton + Nicotinamide adenine dinucleotide phosphate - reduced <-> 6-methyl-3-hydroxy-octanoyl-ACP + Nicotinamide adenine dinucleotide phosphate | cytosol | - | g.206745.CDS.1438 or g.206745.CDS.3830 or g.206745.CDS.2521 or g.206745.CDS.838 or g.206745.CDS.2963 or g.206745.CDS.1328 or g.206745.CDS.205 or g.206745.CDS.1662 or g.206745.CDS.2027 | -
6-methyl-3-hydroxy-octanoyl-ACP hydro-lyase | 6-methyl-3-hydroxy-octanoyl-ACP -> 6-methyl-trans-oct-2-enoyl-ACP + Water | cytosol | - | g.206745.CDS.2490 or g.206745.CDS.3337 | -
6mtoct2eACP[c][e]:nad[c]P+ oxidoreductase (A-specific) | 6-methyl-trans-oct-2-enoyl-ACP + proton + Nicotinamide adenine dinucleotide phosphate - reduced -> 6-methyl-octanoyl-ACP + Nicotinamide adenine dinucleotide phosphate | cytosol | - | g.206745.CDS.2738 | -
6-methyl-octanoyl-ACPmalonyl-[acyl-carrier-protein] C-acyltransferase (decarboxylating) | 6-methyl-octanoyl-ACP + proton + Malonyl-[acyl-carrier protein] -> 8-methyl-3-oxo-decanoyl-ACP + acyl carrier protein + carbon dioxide | cytosol | - | (g.206745.CDS.1403 or g.206745.CDS.1759) and (g.206745.CDS.1660 or g.206745.CDS.1668) | -
8-methyl-3-oxo-decanoyl-ACPNADP+ oxidoreductase | 8-methyl-3-oxo-decanoyl-ACP + proton + Nicotinamide adenine dinucleotide phosphate - reduced <-> 8-methyl-3-hydroxy-decanoyl-ACP + Nicotinamide adenine dinucleotide phosphate | cytosol | - | g.206745.CDS.1662 or g.206745.CDS.205 or g.206745.CDS.2027 or g.206745.CDS.2963 or g.206745.CDS.1328 or g.206745.CDS.2521 or g.206745.CDS.838 or g.206745.CDS.1438 or g.206745.CDS.3830 | -
8-methyl-3-hydroxy-decanoyl-ACP hydro-lyase | 8-methyl-3-hydroxy-decanoyl-ACP -> 8-methyl-trans-dec-2-enoyl-ACP + Water | cytosol | - | g.206745.CDS.3337 or g.206745.CDS.2490 | -
8mtdec2eACP[c][e]:nad[c]P+ oxidoreductase (A-specific) | 8-methyl-trans-dec-2-enoyl-ACP + proton + Nicotinamide adenine dinucleotide phosphate - reduced -> 8-methyl-decanoyl-ACP + Nicotinamide adenine dinucleotide phosphate | cytosol | - | g.206745.CDS.2738 | -
8-methyl-decanoyl-ACPmalonyl-[acyl-carrier-protein] C-acyltransferase (decarboxylating) | 8-methyl-decanoyl-ACP + proton + Malonyl-[acyl-carrier protein] -> 10-methyl-3-oxo-dodecanoyl-ACP + acyl carrier protein + carbon dioxide | cytosol | - | (g.206745.CDS.1668 or g.206745.CDS.1660) and (g.206745.CDS.1403 or g.206745.CDS.1759) | -
10-methyl-3-oxo-dodecanoyl-ACPNADP+ oxidoreductase | 10-methyl-3-oxo-dodecanoyl-ACP + proton + Nicotinamide adenine dinucleotide phosphate - reduced <-> 10-methyl-3-hydroxy-dodecanoyl-ACP + Nicotinamide adenine dinucleotide phosphate | cytosol | - | g.206745.CDS.2963 or g.206745.CDS.1328 or g.206745.CDS.1662 or g.206745.CDS.205 or g.206745.CDS.2027 or g.206745.CDS.3830 or g.206745.CDS.1438 or g.206745.CDS.838 or g.206745.CDS.2521 | -
10-methyl-3-hydroxy-dodecanoyl-ACP hydro-lyase | 10-methyl-3-hydroxy-dodecanoyl-ACP -> 10-methyl-trans-dodec-2-enoyl-ACP + Water | cytosol | - | g.206745.CDS.3337 or g.206745.CDS.2490 | -
10mtddec2eACP[c][e]:nad[c]P+ oxidoreductase (A-specific) | 10-methyl-trans-dodec-2-enoyl-ACP + proton + Nicotinamide adenine dinucleotide phosphate - reduced -> 10-methyl-dodecanoyl-ACP + Nicotinamide adenine dinucleotide phosphate | cytosol | - | g.206745.CDS.2738 | -
10-methyl-dodecanoyl-ACPmalonyl-[acyl-carrier-protein] C-acyltransferase (decarboxylating) | 10-methyl-dodecanoyl-ACP + proton + Malonyl-[acyl-carrier protein] -> 12-methyl-3-oxo-tetra-decanoyl-ACP + acyl carrier protein + carbon dioxide | cytosol | - | (g.206745.CDS.1759 or g.206745.CDS.1403) and (g.206745.CDS.1668 or g.206745.CDS.1660) | -
12-methyl-3-oxo-tetra-decanoyl-ACPNADP+ oxidoreductase | 12-methyl-3-oxo-tetra-decanoyl-ACP + proton + Nicotinamide adenine dinucleotide phosphate - reduced <-> 12-methyl-3-hydroxy-tetra-decanoyl-ACP + Nicotinamide adenine dinucleotide phosphate | cytosol | - | g.206745.CDS.205 or g.206745.CDS.1662 or g.206745.CDS.2027 or g.206745.CDS.2963 or g.206745.CDS.1328 or g.206745.CDS.838 or g.206745.CDS.2521 or g.206745.CDS.1438 or g.206745.CDS.3830 | -
12-methyl-3-hydroxy-tetra-decanoyl-ACP hydro-lyase | 12-methyl-3-hydroxy-tetra-decanoyl-ACP -> 12-methyl-trans-tetra-dec-2-enoyl-ACP + Water | cytosol | - | g.206745.CDS.2490 or g.206745.CDS.3337 | -
12mtmrs2eACP[c][e]:nad[c]P+ oxidoreductase (A-specific) | 12-methyl-trans-tetra-dec-2-enoyl-ACP + proton + Nicotinamide adenine dinucleotide phosphate - reduced -> 12-methyl-tetra-decanoyl-ACP + Nicotinamide adenine dinucleotide phosphate | cytosol | - | g.206745.CDS.2738 | -
12-methyl-tetra-decanoyl-ACPmalonyl-[acyl-carrier-protein] C-acyltransferase (decarboxylating) | 12-methyl-tetra-decanoyl-ACP + proton + Malonyl-[acyl-carrier protein] -> 14-methyl-3-oxo-hexa-decanoyl-ACP + acyl carrier protein + carbon dioxide | cytosol | - | (g.206745.CDS.1660 or g.206745.CDS.1668) and (g.206745.CDS.1759 or g.206745.CDS.1403) | -
14-methyl-3-oxo-hexa-decanoyl-ACPNADP+ oxidoreductase | 14-methyl-3-oxo-hexa-decanoyl-ACP + proton + Nicotinamide adenine dinucleotide phosphate - reduced <-> 14-methyl-3-hydroxy-hexa-decanoyl-ACP + Nicotinamide adenine dinucleotide phosphate | cytosol | - | g.206745.CDS.1438 or g.206745.CDS.3830 or g.206745.CDS.838 or g.206745.CDS.2521 or g.206745.CDS.1328 or g.206745.CDS.2963 or g.206745.CDS.2027 or g.206745.CDS.1662 or g.206745.CDS.205 | -
14-methyl-3-hydroxy-hexa-decanoyl-ACP hydro-lyase | 14-methyl-3-hydroxy-hexa-decanoyl-ACP -> 14-methyl-trans-hexa-dec-2-enoyl-ACP + Water | cytosol | - | g.206745.CDS.3337 or g.206745.CDS.2490 | -
14mtpalm2eACP[c][e]:nad[c]P+ oxidoreductase (A-specific) | 14-methyl-trans-hexa-dec-2-enoyl-ACP + proton + Nicotinamide adenine dinucleotide phosphate - reduced -> 14-methyl-hexa-decanoyl-ACP + Nicotinamide adenine dinucleotide phosphate | cytosol | - | g.206745.CDS.2738 | -
14-methyl-trans-hexa-dec-2-enoyl-ACPNAD+ oxidoreductase (A-specific) | 14-methyl-trans-hexa-dec-2-enoyl-ACP + proton + Nicotinamide adenine dinucleotide - reduced -> 14-methyl-hexa-decanoyl-ACP + Nicotinamide adenine dinucleotide | cytosol | - | g.206745.CDS.1544 | -
12-methyl-trans-tetra-dec-2-enoyl-ACPNAD+ oxidoreductase (A-specific) | 12-methyl-trans-tetra-dec-2-enoyl-ACP + proton + Nicotinamide adenine dinucleotide - reduced -> 12-methyl-tetra-decanoyl-ACP + Nicotinamide adenine dinucleotide | cytosol | - | g.206745.CDS.1544 | -
10-methyl-trans-dodec-2-enoyl-ACPNAD+ oxidoreductase (A-specific) | 10-methyl-trans-dodec-2-enoyl-ACP + proton + Nicotinamide adenine dinucleotide - reduced -> 10-methyl-dodecanoyl-ACP + Nicotinamide adenine dinucleotide | cytosol | - | g.206745.CDS.1544 | -
8-methyl-trans-dec-2-enoyl-ACPNAD+ oxidoreductase (A-specific) | 8-methyl-trans-dec-2-enoyl-ACP + proton + Nicotinamide adenine dinucleotide - reduced -> 8-methyl-decanoyl-ACP + Nicotinamide adenine dinucleotide | cytosol | - | g.206745.CDS.1544 | -
6-methyl-trans-oct-2-enoyl-ACPNAD+ oxidoreductase (A-specific) | 6-methyl-trans-oct-2-enoyl-ACP + proton + Nicotinamide adenine dinucleotide - reduced -> 6-methyl-octanoyl-ACP + Nicotinamide adenine dinucleotide | cytosol | - | g.206745.CDS.1544 | -
4-methyl-trans-hex-2-enoyl-ACPNAD+ oxidoreductase (A-specific) | 4-methyl-trans-hex-2-enoyl-ACP + proton + Nicotinamide adenine dinucleotide - reduced -> 4-methyl-hexanoyl-ACP + Nicotinamide adenine dinucleotide | cytosol | - | g.206745.CDS.1544 | -
3-hydroxyacyl-CoA dehydratase (3-hydroxyisobutyryl-CoA) | 2-Methylprop-2-enoyl-CoA + Water -> (S)-3-Hydroxyisobutyryl-CoA | cytosol | 4.2.1.17 | g.206745.CDS.1758 or g.206745.CDS.3033 | -
2-Methylprop-2-enoyl-CoA (2-Methylbut-2-enoyl-CoA) | 2-methylcrotonoyl-CoA(4-) + Water <-> (2S,3S)-3-hydroxy-2-methylbutanoyl-CoA(4-) | cytosol | - | (g.206745.CDS.3033 or g.206745.CDS.1758) or g.206745.CDS.568 | -
3-hydroxyacyl-CoA dehydrogenase (2-Methylacetoacetyl-CoA) | (2S,3S)-3-hydroxy-2-methylbutanoyl-CoA(4-) + Nicotinamide adenine dinucleotide <-> 2-methylacetoacetyl-CoA(4-) + proton + Nicotinamide adenine dinucleotide - reduced | cytosol | 1.1.1.178, 1.1.1.35 | (g.206745.CDS.568 and g.206745.CDS.568) or g.206745.CDS.568 | -
fatty-acid--CoA ligase (tetradecanoate) | ATP + Coenzyme A + tetradecanoate (n-C14:0) <-> AMP + Diphosphate + Tetradecanoyl-CoA (n-C14:0CoA) | cytosol | - | g.206745.CDS.3123 or g.206745.CDS.1681 or g.206745.CDS.3289 or g.206745.CDS.3537 or g.206745.CDS.3492 or g.206745.CDS.404 or g.206745.CDS.3724 or g.206745.CDS.3175 or g.206745.CDS.3024 or g.206745.CDS.1465 or g.206745.CDS.3377 or g.206745.CDS.3212 or g.206745.CDS.3411 | -
fatty-acid--CoA ligase (hexadecanoate) | ATP + Coenzyme A + Hexadecanoate (n-C16:0) <-> AMP + Palmitoyl-CoA (n-C16:0CoA) + Diphosphate | cytosol | 6.2.1.3 | (g.206745.CDS.3411 or g.206745.CDS.3212 or g.206745.CDS.1465 or g.206745.CDS.3377 or g.206745.CDS.3024 or g.206745.CDS.3175 or g.206745.CDS.3724 or g.206745.CDS.404 or g.206745.CDS.3537 or g.206745.CDS.3492 or g.206745.CDS.3289 or g.206745.CDS.1681 or g.206745.CDS.3123) or g.206745.CDS.3537 | -
Fatty-Acid- Coenzyme A Ligase (Hexadecenoate) | ATP + Coenzyme A + Hexadecenoate (n-C16:1) <-> AMP + Hexadecenoyl-CoA (n-C16:1CoA) + Diphosphate | cytosol | - | g.206745.CDS.404 or g.206745.CDS.3724 or g.206745.CDS.3123 or g.206745.CDS.1681 or g.206745.CDS.3289 or g.206745.CDS.3537 or g.206745.CDS.3492 or g.206745.CDS.3212 or g.206745.CDS.3411 or g.206745.CDS.3175 or g.206745.CDS.3024 or g.206745.CDS.1465 or g.206745.CDS.3377 | -
fatty-acid--CoA ligase (octadecanoate) | ATP + Coenzyme A + octadecanoate (n-C18:0) <-> AMP + Diphosphate + Stearoyl-CoA (n-C18:0CoA) | cytosol | 6.2.1.3 | g.206745.CDS.3024 or g.206745.CDS.3377 or g.206745.CDS.1465 or g.206745.CDS.3175 or g.206745.CDS.3411 or g.206745.CDS.3212 or g.206745.CDS.3289 or g.206745.CDS.3492 or g.206745.CDS.3537 or g.206745.CDS.3123 or g.206745.CDS.1681 or g.206745.CDS.3724 or g.206745.CDS.404 | -
fatty-acid--CoA ligase (octadecenoate) | ATP + Coenzyme A + octadecenoate (n-C18:1) <-> AMP + Octadecenoyl-CoA (n-C18:1CoA) + Diphosphate | cytosol | - | g.206745.CDS.3724 or g.206745.CDS.404 or g.206745.CDS.3537 or g.206745.CDS.3492 or g.206745.CDS.3289 or g.206745.CDS.1681 or g.206745.CDS.3123 or g.206745.CDS.3411 or g.206745.CDS.3212 or g.206745.CDS.3377 or g.206745.CDS.1465 or g.206745.CDS.3024 or g.206745.CDS.3175 | -
fatty-acid--CoA ligase (ANTEISO15) | ATP + Coenzyme A + Fatty acid (Anteiso-C15:0) <-> fa4coa,Anteiso-C15:0 CoA Anteisopentadecanoyl-CoA + AMP + Diphosphate | cytosol | - | g.206745.CDS.3175 or g.206745.CDS.3377 or g.206745.CDS.1465 or g.206745.CDS.3024 or g.206745.CDS.3212 or g.206745.CDS.3411 or g.206745.CDS.1681 or g.206745.CDS.3123 or g.206745.CDS.3492 or g.206745.CDS.3537 or g.206745.CDS.3289 or g.206745.CDS.404 or g.206745.CDS.3724 | -
fatty-acid--CoA ligase (ANTEISO17) | ATP + Coenzyme A + Fatty acid (Anteiso-C17:0) <-> fa12coa,Anteiso-C17:0 CoA Anteisoheptadecanoyl-CoA + AMP + Diphosphate | cytosol | - | g.206745.CDS.3212 or g.206745.CDS.3411 or g.206745.CDS.3175 or g.206745.CDS.1465 or g.206745.CDS.3377 or g.206745.CDS.3024 or g.206745.CDS.404 or g.206745.CDS.3724 or g.206745.CDS.1681 or g.206745.CDS.3123 or g.206745.CDS.3537 or g.206745.CDS.3492 or g.206745.CDS.3289 | -
fatty-acid--CoA ligase (ISO14) | ATP + Coenzyme A + Fatty acid (Iso-C14:0) <-> AMP + fa1coa,Iso-C14:0 CoA Isotetradecanoyl-CoA + Diphosphate | cytosol | - | g.206745.CDS.3289 or g.206745.CDS.3537 or g.206745.CDS.3492 or g.206745.CDS.3123 or g.206745.CDS.1681 or g.206745.CDS.3724 or g.206745.CDS.404 or g.206745.CDS.3024 or g.206745.CDS.3377 or g.206745.CDS.1465 or g.206745.CDS.3175 or g.206745.CDS.3411 or g.206745.CDS.3212 | -
fatty-acid--CoA ligase (ISO15) | ATP + Coenzyme A + Fatty acid (Iso-C15:0) <-> AMP + fa3coa,Iso-C15:0 CoA Isopentadecanoyl-CoA + Diphosphate | cytosol | - | g.206745.CDS.3377 or g.206745.CDS.1465 or g.206745.CDS.3024 or g.206745.CDS.3175 or g.206745.CDS.3411 or g.206745.CDS.3212 or g.206745.CDS.3537 or g.206745.CDS.3492 or g.206745.CDS.3289 or g.206745.CDS.1681 or g.206745.CDS.3123 or g.206745.CDS.3724 or g.206745.CDS.404 | -
fatty-acid--CoA ligase (ISO16) | ATP + Coenzyme A + Fatty acid (iso-C16:0) <-> AMP + fa6coa,Iso-C16:0 CoA Isohexadecanoyl-CoA + Diphosphate | cytosol | - | g.206745.CDS.404 or g.206745.CDS.3724 or g.206745.CDS.1681 or g.206745.CDS.3123 or g.206745.CDS.3492 or g.206745.CDS.3537 or g.206745.CDS.3289 or g.206745.CDS.3212 or g.206745.CDS.3411 or g.206745.CDS.3175 or g.206745.CDS.3377 or g.206745.CDS.1465 or g.206745.CDS.3024 | -
fatty-acid--CoA ligase (ISO17) | ATP + Coenzyme A + Fatty acid (Iso-C17:0) <-> AMP + fa11coa, Iso-C17:0 CoA Isoheptadecanoyl-CoA + Diphosphate | cytosol | - | g.206745.CDS.3289 or g.206745.CDS.3492 or g.206745.CDS.3537 or g.206745.CDS.3123 or g.206745.CDS.1681 or g.206745.CDS.3724 or g.206745.CDS.404 or g.206745.CDS.3024 or g.206745.CDS.3377 or g.206745.CDS.1465 or g.206745.CDS.3175 or g.206745.CDS.3411 or g.206745.CDS.3212 | -
3-hydroxyacyl-CoA dehydrogenase (acetoacetyl-CoA) | Acetoacetyl-CoA + proton + Nicotinamide adenine dinucleotide - reduced <-> (S)-3-hydroxybutanoyl-CoA(4-) + Nicotinamide adenine dinucleotide | cytosol | 1.1.1.35 | (g.206745.CDS.568 and g.206745.CDS.568) or g.206745.CDS.568 | -
3-hydroxyacyl-CoA dehydratase (3-hydroxybutanoyl-CoA) | (S)-3-hydroxybutanoyl-CoA(4-) <-> crotonoyl-CoA(4-) + Water | cytosol | 4.2.1.150, 4.2.1.17, 4.2.1.55 | g.206745.CDS.3033 or g.206745.CDS.1758 | -
3-hydroxyacyl-CoA dehydrogenase (3-oxohexanoyl-CoA) | 3-Oxohexanoyl-CoA + proton + Nicotinamide adenine dinucleotide - reduced <-> (S)-3-Hydroxyhexanoyl-CoA + Nicotinamide adenine dinucleotide | cytosol | 1.1.1.211, 1.1.1.35 | (g.206745.CDS.568 and g.206745.CDS.568) or g.206745.CDS.568 | -
3-hydroxyacyl-CoA dehydrogenase (3-oxooctanoyl-CoA) | 3-Oxooctanoyl-CoA + proton + Nicotinamide adenine dinucleotide - reduced <-> (S)-3-Hydroxyoctanoyl-CoA + Nicotinamide adenine dinucleotide | cytosol | 1.1.1.211, 1.1.1.35 | (g.206745.CDS.568 and g.206745.CDS.568) or g.206745.CDS.568 | -
3-hydroxyacyl-CoA dehydratase (3-hydroxyoctanoyl-CoA) | (S)-3-Hydroxyoctanoyl-CoA <-> Water + trans-Oct-2-enoyl-CoA | cytosol | 4.2.1.17, 4.2.1.74 | g.206745.CDS.3033 or g.206745.CDS.1758 | -
3-hydroxyacyl-CoA dehydrogenase (3-oxodecanoyl-CoA) | 3-Oxodecanoyl-CoA + proton + Nicotinamide adenine dinucleotide - reduced <-> (S)-3-Hydroxydecanoyl-CoA + Nicotinamide adenine dinucleotide | cytosol | 1.1.1.211, 1.1.1.35 | (g.206745.CDS.568 and g.206745.CDS.568) or g.206745.CDS.568 | -
3-hydroxyacyl-CoA dehydratase (3-hydroxydecanoyl-CoA) | (S)-3-Hydroxydecanoyl-CoA <-> trans-Dec-2-enoyl-CoA + Water | cytosol | 4.2.1.17, 4.2.1.74 | g.206745.CDS.3033 or g.206745.CDS.1758 | -
3-hydroxyacyl-CoA dehydrogenase (3-oxododecanoyl-CoA) | 3-Oxododecanoyl-CoA + proton + Nicotinamide adenine dinucleotide - reduced <-> (S)-3-Hydroxydodecanoyl-CoA + Nicotinamide adenine dinucleotide | cytosol | 1.1.1.211, 1.1.1.35 | (g.206745.CDS.568 and g.206745.CDS.568) or g.206745.CDS.568 | -
3-hydroxyacyl-CoA dehydratase (3-hydroxydodecanoyl-CoA) | (S)-3-Hydroxydodecanoyl-CoA <-> trans-Dodec-2-enoyl-CoA + Water | cytosol | 4.2.1.17, 4.2.1.74 | g.206745.CDS.3033 or g.206745.CDS.1758 | -
3-hydroxyacyl-CoA dehydrogenase (3-oxotetradecanoyl-CoA) | 3-Oxotetradecanoyl-CoA + proton + Nicotinamide adenine dinucleotide - reduced <-> (S)-3-Hydroxytetradecanoyl-CoA + Nicotinamide adenine dinucleotide | cytosol | 1.1.1.211, 1.1.1.35 | (g.206745.CDS.568 and g.206745.CDS.568) or g.206745.CDS.568 | -
3-hydroxyacyl-CoA dehydratase (3-hydroxytetradecanoyl-CoA) | (S)-3-Hydroxytetradecanoyl-CoA <-> Water + trans-Tetradec-2-enoyl-CoA | cytosol | 4.2.1.17, 4.2.1.74 | g.206745.CDS.1758 or g.206745.CDS.3033 | -
3-hydroxyacyl-CoA dehydrogenase (3-oxohexadecanoyl-CoA) | 3-oxopalmitoyl-CoA(4-) + proton + Nicotinamide adenine dinucleotide - reduced <-> (S)-3-Hydroxyhexadecanoyl-CoA + Nicotinamide adenine dinucleotide | cytosol | 1.1.1.211, 1.1.1.35 | (g.206745.CDS.568 and g.206745.CDS.568) or g.206745.CDS.568 | -
3-hydroxyacyl-CoA dehydratase (3-hydroxyhexadecanoyl-CoA) | (S)-3-Hydroxyhexadecanoyl-CoA <-> Water + trans-Hexadec-2-enoyl-CoA | cytosol | 4.2.1.17, 4.2.1.74 | g.206745.CDS.1758 or g.206745.CDS.3033 | -
3-hydroxyadipyl-CoA dehydrogenase (NADH) | (3S)-3-Hydroxyadipyl-CoA + Nicotinamide adenine dinucleotide -> proton + Nicotinamide adenine dinucleotide - reduced + 3-Oxoadipyl-CoA | cytosol | 1.1.1.157, 1.1.1.35 | (g.206745.CDS.568 and g.206745.CDS.568) or g.206745.CDS.568 | -
beta-ketoacyl-ACP synthase | Acetyl-ACP + proton + Malonyl-[acyl-carrier protein] -> acyl carrier protein + Acetoacetyl-ACP + carbon dioxide | cytosol | 2.3.1.-, 2.3.1.179, 2.3.1.180 | (g.206745.CDS.1403 or g.206745.CDS.1759) and (g.206745.CDS.1668 or g.206745.CDS.1660) | -
3-oxoacyl-[acyl-carrier-protein] reductase (n-C4:0) | Acetoacetyl-ACP + proton + Nicotinamide adenine dinucleotide phosphate - reduced <-> (3R)-3-Hydroxyacyl-[acyl-carrier protein] + Nicotinamide adenine dinucleotide phosphate | cytosol | 1.1.1.100 | g.206745.CDS.3830 or g.206745.CDS.1438 or g.206745.CDS.2521 or g.206745.CDS.838 or g.206745.CDS.1328 or g.206745.CDS.2963 or g.206745.CDS.2027 or g.206745.CDS.205 or g.206745.CDS.1662 | -
3-hydroxyacyl-[acyl-carrier-protein] dehydratase (n-C4:0) | (3R)-3-Hydroxyacyl-[acyl-carrier protein] -> But-2-enoyl-[acyl-carrier protein] + Water | cytosol | 4.2.1.58 | g.206745.CDS.3337 or g.206745.CDS.2490 | -
enoyl-[acyl-carrier-protein] reductase (NADH) (n-C4:0) | But-2-enoyl-[acyl-carrier protein] + proton + Nicotinamide adenine dinucleotide - reduced -> Butyryl-ACP (n-C4:0ACP) + Nicotinamide adenine dinucleotide | cytosol | 2.3.1.- | g.206745.CDS.1544 | -
3-oxoacyl-[acyl-carrier-protein] synthase (n-C6:0) | Butyryl-ACP (n-C4:0ACP) + proton + Malonyl-[acyl-carrier protein] -> 3-Oxohexanoyl-[acyl-carrier protein] + acyl carrier protein + carbon dioxide | cytosol | 2.3.1.86 | (g.206745.CDS.1403 or g.206745.CDS.1759) and (g.206745.CDS.1668 or g.206745.CDS.1660) | -
3-oxoacyl-[acyl-carrier-protein] reductase (n-C6:0) | 3-Oxohexanoyl-[acyl-carrier protein] + proton + Nicotinamide adenine dinucleotide phosphate - reduced <-> (R)-3-Hydroxyhexanoyl-[acyl-carrier protein] + Nicotinamide adenine dinucleotide phosphate | cytosol | 1.1.1.100, 2.3.1.-, 2.3.1.85 | g.206745.CDS.3830 or g.206745.CDS.1438 or g.206745.CDS.838 or g.206745.CDS.2521 or g.206745.CDS.1328 or g.206745.CDS.2963 or g.206745.CDS.2027 or g.206745.CDS.1662 or g.206745.CDS.205 | -
3-hydroxyacyl-[acyl-carrier-protein] dehydratase (n-C6:0) | (R)-3-Hydroxyhexanoyl-[acyl-carrier protein] -> Water + trans-Hex-2-enoyl-[acyl-carrier protein] | cytosol | 2.3.1.-, 2.3.1.85, 2.3.1.86 | g.206745.CDS.2490 or g.206745.CDS.3337 | -
enoyl-[acyl-carrier-protein] reductase (NADH) (n-C6:0) | proton + Nicotinamide adenine dinucleotide - reduced + trans-Hex-2-enoyl-[acyl-carrier protein] -> Hexanoyl-ACP (n-C6:0ACP) + Nicotinamide adenine dinucleotide | cytosol | 2.3.1.- | g.206745.CDS.1544 | -
3-oxoacyl-[acyl-carrier-protein] synthase (n-C8:0) | proton + Hexanoyl-ACP (n-C6:0ACP) + Malonyl-[acyl-carrier protein] -> 3-Oxooctanoyl-[acyl-carrier protein] + acyl carrier protein + carbon dioxide | cytosol | 2.3.1.86 | (g.206745.CDS.1668 or g.206745.CDS.1660) and (g.206745.CDS.1403 or g.206745.CDS.1759) | -
3-oxoacyl-[acyl-carrier-protein] reductase (n-C8:0) | 3-Oxooctanoyl-[acyl-carrier protein] + proton + Nicotinamide adenine dinucleotide phosphate - reduced <-> (R)-3-Hydroxyoctanoyl-[acyl-carrier protein] + Nicotinamide adenine dinucleotide phosphate | cytosol | 1.1.1.100, 2.3.1.-, 2.3.1.85 | g.206745.CDS.2963 or g.206745.CDS.1328 or g.206745.CDS.1662 or g.206745.CDS.205 or g.206745.CDS.2027 or g.206745.CDS.3830 or g.206745.CDS.1438 or g.206745.CDS.2521 or g.206745.CDS.838 | -
3-hydroxyacyl-[acyl-carrier-protein] dehydratase (n-C8:0) | (R)-3-Hydroxyoctanoyl-[acyl-carrier protein] -> Water + trans-Oct-2-enoyl-[acyl-carrier protein] | cytosol | 2.3.1.-, 2.3.1.85, 2.3.1.86 | g.206745.CDS.2490 or g.206745.CDS.3337 | -
enoyl-[acyl-carrier-protein] reductase (NADH) (n-C8:0) | proton + Nicotinamide adenine dinucleotide - reduced + trans-Oct-2-enoyl-[acyl-carrier protein] -> Nicotinamide adenine dinucleotide + Octanoyl-ACP (n-C8:0ACP) | cytosol | 2.3.1.- | g.206745.CDS.1544 | -
3-oxoacyl-[acyl-carrier-protein] synthase (n-C10:0) | proton + Malonyl-[acyl-carrier protein] + Octanoyl-ACP (n-C8:0ACP) -> 3-Oxodecanoyl-[acyl-carrier protein] + acyl carrier protein + carbon dioxide | cytosol | 2.3.1.86 | (g.206745.CDS.1403 or g.206745.CDS.1759) and (g.206745.CDS.1660 or g.206745.CDS.1668) | -
3-oxoacyl-[acyl-carrier-protein] reductase (n-C10:0) | 3-Oxodecanoyl-[acyl-carrier protein] + proton + Nicotinamide adenine dinucleotide phosphate - reduced <-> (R)-3-Hydroxydecanoyl-[acyl-carrier protein] + Nicotinamide adenine dinucleotide phosphate | cytosol | 1.1.1.100, 2.3.1.-, 2.3.1.85 | g.206745.CDS.2027 or g.206745.CDS.205 or g.206745.CDS.1662 or g.206745.CDS.1328 or g.206745.CDS.2963 or g.206745.CDS.838 or g.206745.CDS.2521 or g.206745.CDS.1438 or g.206745.CDS.3830 | -
3-hydroxyacyl-[acyl-carrier-protein] dehydratase (n-C10:0) | (R)-3-Hydroxydecanoyl-[acyl-carrier protein] -> Water + trans-Dec-2-enoyl-[acyl-carrier protein] | cytosol | 2.3.1.-, 2.3.1.85, 2.3.1.86 | g.206745.CDS.2490 or g.206745.CDS.3337 | -
enoyl-[acyl-carrier-protein] reductase (NADH) (n-C10:0) | proton + Nicotinamide adenine dinucleotide - reduced + trans-Dec-2-enoyl-[acyl-carrier protein] -> Decanoyl-ACP (n-C10:0ACP) + Nicotinamide adenine dinucleotide | cytosol | 2.3.1.- | g.206745.CDS.1544 | -
3-oxoacyl-[acyl-carrier-protein] synthase (n-C12:0) | Decanoyl-ACP (n-C10:0ACP) + proton + Malonyl-[acyl-carrier protein] -> 3-Oxododecanoyl-[acyl-carrier protein] + acyl carrier protein + carbon dioxide | cytosol | 2.3.1.86 | (g.206745.CDS.1660 or g.206745.CDS.1668) and (g.206745.CDS.1403 or g.206745.CDS.1759) | -
3-oxoacyl-[acyl-carrier-protein] reductase (n-C12:0) | 3-Oxododecanoyl-[acyl-carrier protein] + proton + Nicotinamide adenine dinucleotide phosphate - reduced <-> (R)-3-Hydroxydodecanoyl-[acyl-carrier protein] + Nicotinamide adenine dinucleotide phosphate | cytosol | 1.1.1.100, 2.3.1.-, 2.3.1.85 | g.206745.CDS.1662 or g.206745.CDS.205 or g.206745.CDS.2027 or g.206745.CDS.2963 or g.206745.CDS.1328 or g.206745.CDS.838 or g.206745.CDS.2521 or g.206745.CDS.3830 or g.206745.CDS.1438 | -
3-hydroxyacyl-[acyl-carrier-protein] dehydratase (n-C12:0) | (R)-3-Hydroxydodecanoyl-[acyl-carrier protein] -> Water + trans-Dodec-2-enoyl-[acyl-carrier protein] | cytosol | 2.3.1.-, 2.3.1.85, 2.3.1.86 | g.206745.CDS.3337 or g.206745.CDS.2490 | -
enoyl-[acyl-carrier-protein] reductase (NADH) (n-C12:0) | proton + Nicotinamide adenine dinucleotide - reduced + trans-Dodec-2-enoyl-[acyl-carrier protein] -> Dodecanoyl-ACP (n-C12:0ACP) + Nicotinamide adenine dinucleotide | cytosol | 2.3.1.- | g.206745.CDS.1544 | -
enoyl-[acyl-carrier-protein] reductase (NADPH) (n-C12:0) | proton + Nicotinamide adenine dinucleotide phosphate - reduced + trans-Dodec-2-enoyl-[acyl-carrier protein] -> Dodecanoyl-ACP (n-C12:0ACP) + Nicotinamide adenine dinucleotide phosphate | cytosol | 2.3.1.86 | g.206745.CDS.2738 | -
enoyl-[acyl-carrier-protein] reductase (NADPH) (n-C10:0) | proton + Nicotinamide adenine dinucleotide phosphate - reduced + trans-Dec-2-enoyl-[acyl-carrier protein] -> Decanoyl-ACP (n-C10:0ACP) + Nicotinamide adenine dinucleotide phosphate | cytosol | 2.3.1.86 | g.206745.CDS.2738 | -
enoyl-[acyl-carrier-protein] reductase (NADPH) (n-C8:0) | proton + Nicotinamide adenine dinucleotide phosphate - reduced + trans-Oct-2-enoyl-[acyl-carrier protein] -> Nicotinamide adenine dinucleotide phosphate + Octanoyl-ACP (n-C8:0ACP) | cytosol | 2.3.1.86 | g.206745.CDS.2738 | -
enoyl-[acyl-carrier-protein] reductase (NADPH) (n-C6:0) | proton + Nicotinamide adenine dinucleotide phosphate - reduced + trans-Hex-2-enoyl-[acyl-carrier protein] -> Hexanoyl-ACP (n-C6:0ACP) + Nicotinamide adenine dinucleotide phosphate | cytosol | 2.3.1.86 | g.206745.CDS.2738 | -
enoyl-[acyl-carrier-protein] reductase (NADPH) (n-C4:0) | But-2-enoyl-[acyl-carrier protein] + proton + Nicotinamide adenine dinucleotide phosphate - reduced -> Butyryl-ACP (n-C4:0ACP) + Nicotinamide adenine dinucleotide phosphate | cytosol | 2.3.1.86 | g.206745.CDS.2738 | -